A KEGG organism pathway
Organism: Candidatus Blochmanniella camponoti (Prokaryotes > Bacteria > Enterobacteria > Blochmanniella)
The steps and any description are KEGG's general ones. This genome's genes are matched to them by orthology.

Reaction sequence 1
(1) ADP => dADP. dADP + Thioredoxin disulfide + H2O <=> Thioredoxin + ADP (R02017, EC 1.17.4.1). Catalysed by ribonucleoside-diphosphate reductase alpha chain: nrdA (M9394_00745); ribonucleoside-diphosphate reductase beta chain: nrdB (M9394_00750).
(2) dADP <=> dATP. ATP + dADP <=> ADP + dATP (R01137, EC 2.7.4.6). Catalysed by nucleoside-diphosphate kinase: ndk (M9394_01050).
(3) New starting compound: GDP => dGDP. dGDP + Thioredoxin disulfide + H2O <=> GDP + Thioredoxin (R02019, EC 1.17.4.1). Catalysed by ribonucleoside-diphosphate reductase alpha chain: nrdA; ribonucleoside-diphosphate reductase beta chain: nrdB.
(4) dGDP <=> dGTP. ATP + dGDP <=> ADP + dGTP (R01857, EC 2.7.4.6). Catalysed by nucleoside-diphosphate kinase: ndk.
(5) New starting compound: CDP => dCDP. dCDP + Thioredoxin disulfide + H2O <=> Thioredoxin + CDP (R02024, EC 1.17.4.1). Catalysed by ribonucleoside-diphosphate reductase alpha chain: nrdA; ribonucleoside-diphosphate reductase beta chain: nrdB.
(6) dCDP <=> dCTP. ATP + dCDP <=> ADP + dCTP (R02326, EC 2.7.4.6). Catalysed by nucleoside-diphosphate kinase: ndk.
(7) New starting compound: UDP <=> dUDP. dUDP + Thioredoxin disulfide + H2O <=> Thioredoxin + UDP (R02018, EC 1.17.4.1). Catalysed by ribonucleoside-diphosphate reductase alpha chain: nrdA; ribonucleoside-diphosphate reductase beta chain: nrdB.
(8) dUDP <=> dUTP. ATP + dUDP <=> ADP + dUTP (R02331, EC 2.7.4.6). Catalysed by nucleoside-diphosphate kinase: ndk.

Reaction sequence 2
(1) IMP => Xanthosine 5'-phosphate. IMP + NAD+ + H2O <=> Xanthosine 5'-phosphate + NADH + H+ (R01130, EC 1.1.1.205). Catalysed by IMP dehydrogenase: guaB (M9394_01015).
(2) Xanthosine 5'-phosphate => GMP. ATP + Xanthosine 5'-phosphate + Ammonia <=> AMP + Diphosphate + GMP (R01230, EC 6.3.5.2). Catalysed by GMP synthase (glutamine-hydrolysing): guaA (M9394_01010). Alternatively: ATP + Xanthosine 5'-phosphate + L-Glutamine + H2O <=> AMP + Diphosphate + GMP + L-Glutamate (R01231, EC 6.3.5.2). Catalysed by GMP synthase (glutamine-hydrolysing): guaA.
(3) GMP <=> GDP. ATP + GMP <=> ADP + GDP (R00332, EC 2.7.4.8). Catalysed by guanylate kinase: gmk (M9394_01500).
(4) GDP <=> GTP. ATP + GDP <=> ADP + GTP (R00330, EC 2.7.4.6). Catalysed by nucleoside-diphosphate kinase: ndk.

Reaction sequence 3 (genes listed for only part of it)
(1) IMP => N6-(1,2-Dicarboxyethyl)-AMP. Reaction R01135. No gene is listed for this step.
(2) N6-(1,2-Dicarboxyethyl)-AMP => AMP. N6-(1,2-Dicarboxyethyl)-AMP <=> Fumarate + AMP (R01083, EC 4.3.2.2). Catalysed by adenylosuccinate lyase: purB (M9394_00295).
(3) AMP <=> ADP. ATP + AMP <=> 2 ADP (R00127, EC 2.7.4.3). Catalysed by adenylate kinase: adk (M9394_03135).
(4) ADP <=> ATP. ATP + NDP <=> ADP + Nucleoside triphosphate (R00331, EC 2.7.4.6). Catalysed by nucleoside-diphosphate kinase: ndk.

Reaction sequence 4 (genes listed for only part of it)
(1) UDP <=> dUDP. Reaction R02018 (nrdA, nrdB), as in step 7 of reaction sequence 1.
(2) dUDP <=> dUTP. Reaction R02331 (ndk), as in step 8 of reaction sequence 1.
(3) dUTP => dUMP. dUTP + H2O <=> dUMP + Diphosphate (R02100, EC 3.6.1.23). Catalysed by dUTP diphosphatase: dut (M9394_01485).
(4) dUMP => dTMP. Reaction R02101 or R06613. No gene is listed for this step.
(5) dTMP => dTDP. ATP + dTMP <=> ADP + dTDP (R02094, EC 2.7.4.9). Catalysed by dTMP kinase: tmk (M9394_00335).
(6) dTDP <=> dTTP. ATP + dTDP <=> ADP + dTTP (R02093, EC 2.7.4.6). Catalysed by nucleoside-diphosphate kinase: ndk.

Reaction sequence 5 (genes listed for only part of it)
(1) UMP <=> UDP. ATP + UMP <=> ADP + UDP (R00158, EC 2.7.4.22). Catalysed by uridylate kinase: pyrH (M9394_02985).
(2) UDP <=> UTP. ATP + UDP <=> ADP + UTP (R00156, EC 2.7.4.6). Catalysed by nucleoside-diphosphate kinase: ndk.
(3) UTP => CTP. Reaction R00571 or R00573. No gene is listed for this step.
(4) CTP <=> CDP. ATP + CDP <=> ADP + CTP (R00570, EC 2.7.4.6). Catalysed by nucleoside-diphosphate kinase: ndk.

Further reactions
* Adenine <=> AMP. AMP + Diphosphate <=> Adenine + 5-Phospho-alpha-D-ribose 1-diphosphate (R00190, EC 2.4.2.7). Catalysed by adenine phosphoribosyltransferase: apt (M9394_03125).
* dGMP <=> dGDP. ATP + dGMP <=> ADP + dGDP (R02090, EC 2.7.4.8). Catalysed by guanylate kinase: gmk.
* Uracil => UMP. UMP + Diphosphate <=> Uracil + 5-Phospho-alpha-D-ribose 1-diphosphate (R00966, EC 2.4.2.9). Catalysed by uracil phosphoribosyltransferase: upp (M9394_00970).
* Uridine <=> Uracil. Uridine + Orthophosphate <=> Uracil + alpha-D-Ribose 1-phosphate (R01876, EC 2.4.2.3). Catalysed by uridine phosphorylase: udp (M9394_01550).
* CMP <=> CDP. ATP + CMP <=> ADP + CDP (R00512, EC 2.7.4.25). Catalysed by CMP/dCMP kinase: cmk (M9394_00230).
* dUMP => dUDP. ATP + dUMP <=> ADP + dUDP (R02098, EC 2.7.4.9). Catalysed by dTMP kinase: tmk.
* dCMP <=> dCDP. ATP + dCMP <=> ADP + dCDP (R01665, EC 2.7.4.25). Catalysed by CMP/dCMP kinase: cmk.
* dIDP <=> dITP. ATP + dIDP <=> ADP + dITP (R03530, EC 2.7.4.6). Catalysed by nucleoside-diphosphate kinase: ndk.
* IDP <=> ITP. ATP + IDP <=> ADP + ITP (R00722, EC 2.7.4.6). Catalysed by nucleoside-diphosphate kinase: ndk.
* dAMP <=> dADP. ATP + dAMP <=> ADP + dADP (R01547, EC 2.7.4.3). Catalysed by adenylate kinase: adk.

Name of this pathway: Nucleotide metabolism - Candidatus Blochmanniella camponoti
KEGG pathway bhb01232
Class: Pathway map

Modules complete in this genome
* Adenine ribonucleotide biosynthesis, IMP => ADP,ATP (M00049)
* Guanine ribonucleotide biosynthesis, IMP => GDP,GTP (M00050)
* Deoxyribonucleotide biosynthesis, ADP/GDP/CDP/UDP => dATP/dGTP/dCTP/dUTP (M00053)
